The Consensus Genome-Scale Metabolic Model of Yeast (hongzhonglu/digital_cell_course): Alternate carbon metabolism
Organism: Saccharomyces cerevisiae S288C
13 reactions and 7 genes.

- H2O + 2-deoxy-D-glucose 6-phosphate <-> phosphate + 2-deoxy-D-glucose in the cytoplasm. 2-Deoxy-D-glucose 6-phosphate phosphohydrolase (EC 3.1.3.68), encoded by DOG2 [YHR043C] or DOG1 [YHR044C]. added after new annotation (PR #142)
- H2O + 4-nitrophenyl phosphate <-> H+ + phosphate + 4-nitrophenol in the cytoplasm. 4-nitrophenyl phosphate phosphohydrolase (EC 3.1.3.41), encoded by PHO13 [YDL236W]. added after new annotation (PR #142)
- H2O + NAD + trans-3-Chloroallyl aldehyde <-> 2 H+ + NADH + trans-3-Chloroacrylic acid in the cytoplasm. Fatty aldehyde dehydrogenase HFD1 (EC 1.2.1.3), encoded by HFD1 [YMR110C]. added after new annotation (PR #142) | model.S(942,3664) curated (PR #222) | model.S(947,3664) curated (PR #222)
- H2O + NAD + cis-3-Chloroallyl aldehyde <-> 2 H+ + NADH + cis-3-Chloroacrylic acid in the cytoplasm. Fatty aldehyde dehydrogenase HFD1 (EC 1.2.1.3), encoded by HFD1 [YMR110C]. added after new annotation (PR #142) | model.S(942,3665) curated (PR #222) | model.S(947,3665) curated (PR #222)
- H2O + NAD + Chloroacetaldehyde <-> 2 H+ + NADH + Chloroacetic acid in the cytoplasm. Chloroacetaldehyde:NAD+ oxidoreductase (EC 1.2.1.3), encoded by HFD1 [YMR110C]. added after new annotation (PR #142) | model.S(601,3666) curated (PR #222)
- H2O + NAD + Perillyl aldehyde <-> 2 H+ + NADH + Perillic acid in the cytoplasm. Aldehyde:NAD+ oxidoreductase (EC 1.2.1.3), encoded by HFD1 [YMR110C]. added after new annotation (PR #142) | model.S(601,3667) curated (PR #222)
- H2O + methyl alpha-D-glucopyranoside <-> D-glucose + methanol in the cytoplasm. beta-glucosidase (methyl-alpha-D-glucoside) (EC 3.2.1.21), no gene assigned. added after the Biolog update (PR #149); seed:rxn09978;methyl alpha-D-glucopyranoside_C Source | MetaNetX ID curated (PR #220)
- D-arabinose + H+ + NADPH -> NADP(+) + D-arabinitol in the cytoplasm. arabinose reductase (D-arabinose), no gene assigned. added after the Biolog update (PR #149); D-arabinose_C Source
- D-arabinose + NADP(+) -> D-arabinono-1,4-lactone + H+ + NADPH in the cytoplasm. D-arabinose 1-dehydrogenase (NADP) (EC 1.1.1.117), encoded by ARA1 [YBR149W].
- D-arabinono-1,4-lactone + oxygen -> dehydro-D-arabinono-1,4-lactone + H+ + hydrogen peroxide in the cytoplasm. D-arabinono-1,4-lactone oxidase (EC 1.1.3.37), encoded by ALO1 [YML086C]. PMID 10508108. model.S(601,283) curated (PR #222) | rxnDirection curated (PR #227)
- acetate + H+ + Hydroquinone -> H2O + 4-hydroxyphenyl acetate in the cytoplasm. Carboxylic ester hydrolases (EC 3.1.1.-, 3.1.1.2), no gene assigned. metabolites observed in metabolomics data (PR #156)
- H+ + 3-oxopropanoate -> acetaldehyde + carbon dioxide in the cytoplasm. 3-oxopropanoate carboxy-lyase (EC 4.1.1.-, 4.2.1.155), no gene assigned. metabolites observed in metabolomics data (PR #156)
- ATP + D-ribulose <-> ADP + D-ribulose 5-phosphate + H+ in the cytoplasm. D-ribulokinase (EC 2.7.1.47), encoded by YDR109C. New rxns from databases curation (PR #304)